Organism: Bos taurus
Category: Metabolic

## Summary
A triglyceride (TG, triacylglycerol, TAG, or triacylglyceride) is an ester derived from glycerol and three fatty acids. Triglycerides are the main constituents of body fat in humans and other animals, as well as vegetable fat. They are also present in the blood to enable the bidirectional transference of adipose fat and blood glucose from the liver, and are a major component of human skin oils (Wikipedia). De novo biosynthesis of triglycerides is also known as the phosphatidic acid pathway, and it is mainly associated with the liver and adipose tissue. All membrane-localized enzymes are coloured dark green in the image. First, dihydroxyacetone phosphate (or glycerone phosphate) from glycolysis is used by the cytosolic enzyme glycerol-3-phosphate dehydrogenase [NAD(+)] to synthesize sn-glycerol 3-phosphate. Second, the mitochondrial outer membrane enzyme glycerol-3-phosphate acyltransferase esterifies an acyl-group to the sn-1 position of sn-glycerol 3-phosphate to form 1-acyl-sn-glycerol 3-phosphate (lysophosphatidic acid or LPA). The next three steps are localized to the endoplasmic reticulum membrane. The enzyme 1-acyl-sn-glycerol-3-phosphate acyltransferase converts LPA into phosphatidic acid (1,2-diacyl-sn-glycerol 3-phosphate) by esterifying an acyl-group to the sn-2 position of the glycerol backbone. Next, magnesium-dependent phosphatidate phosphatase catalyzes the conversion of phosphatidic acid into diacylglycerol. Last, the enzyme diacylglycerol O-acyltransferase synthesizes triacylglycerol from diacylglycerol and a fatty acyl-CoA.

## Reactions and transport
1. NADH + Dihydroxyacetone phosphate + Hydrogen Ion => NAD + Glycerol 3-phosphate; enzyme: Glycerol-3-phosphate dehydrogenase [NAD(+)], cytoplasmic (GPD1)
2. Stearoyl-CoA + Glycerol 3-phosphate => Coenzyme A + LPA(18:0/0:0); enzyme: Dihydroxyacetone phosphate acyltransferase (GNPAT)
3. Transport: LPA(18:0/0:0) [Mitochondrial Outer Membrane] => LPA(18:0/0:0) [Endoplasmic Reticulum Membrane]
4. Stearoyl-CoA + LPA(18:0/0:0) => Coenzyme A + PA(18:0/18:0); enzyme: 1-acyl-sn-glycerol-3-phosphate acyltransferase alpha (AGPAT1)
5. Water + PA(18:0/18:0) => DG(18:0/18:0/0:0) + Phosphate; enzyme: Lipin 1 (LPIN1)
6. Oleoyl-CoA + DG(18:0/18:0/0:0) => Coenzyme A + TG(18:0/18:0/18:1(9Z))[iso3]; enzyme: Diacylglycerol O-acyltransferase 1 (DGAT1)

## Linked pathways
Glycolysis via Dihydroxyacetone phosphate

## Proteins
Glycerol-3-phosphate dehydrogenase [NAD(+)], cytoplasmic (GPD1, Q5EA88); Dihydroxyacetone phosphate acyltransferase (GNPAT, A4IF87); Lipin 1 (LPIN1, E1BPE8); Diacylglycerol O-acyltransferase 1 (DGAT1, Q8MK44); 1-acyl-sn-glycerol-3-phosphate acyltransferase alpha (AGPAT1, Q95JH2)

## Metabolites
Coenzyme A; DG(18:0/18:0/0:0); Dihydroxyacetone phosphate; Glycerol 3-phosphate; Hydrogen Ion; LPA(18:0/0:0); NAD; NADH; Oleoyl-CoA; PA(18:0/18:0); Phosphate; Stearoyl-CoA; TG(18:0/18:0/18:1(9Z))[iso3]; Water

Pathway: De Novo Triacylglycerol Biosynthesis TG(18:0/18:0/18:1(9Z)) (SMP0074549, PW075565)